SRR22360818_bin.16 (ParkinsonLab/Chicken_microbiome): peptidoglycan maturation (meso-diaminopimelate containing)
Organism: an organism or community that the file does not name
5 reactions and 1 gene.

- H2O + two linked disacharide pentapeptide murein units (uncrosslinked, middle of chain) <-> D-Alanine + two linked disacharide pentapeptide and tetrapeptide murein units (uncrosslinked, middle of chain) in the cytosol. murein D,D-carboxypeptidase (murein5p5p) (periplasm) (EC 3.4.16.4), encoded by k141_36063_3326_1401.
- D-Alanine + two disacharide linked murein units, tetrapeptide corsslinked tetrapeptide (A2pm->D-ala) (middle of chain) -> H2O + two disacharide linked murein units, pentapeptide crosslinked tetrapeptide (A2pm->D-ala) (middle of chain) in the cytosol. murein D,D-carboxypeptidase (murein5px4p) (periplasm) (EC 3.4.16.4), encoded by k141_36063_3326_1401.
- D-Alanine + three disacharide linked murein units (tetrapeptide crosslinked tetrapeptide (A2pm->D-ala) & tetrapeptide corsslinked tetrapeptide (A2pm->D-ala)) (middle of chain) -> H2O + three disacharide linked murein units (pentapeptide crosslinked tetrapeptide (A2pm->D-ala) tetrapeptide corsslinked tetrapeptide (A2pm->D-ala)) (middle of chain) in the cytosol. murein D,D-carboxypeptidase (murein5px4px4p) (periplasm) (EC 3.4.16.4), encoded by k141_36063_3326_1401.
- H2O + two linked disacharide pentapeptide and tetrapeptide murein units (uncrosslinked, middle of chain) <-> D-Alanine + two linked disacharide tetrapeptide murein units (uncrosslinked, middle of chain) in the cytosol. murein D,D-carboxypeptidase (murein5p4p) (periplasm) (EC 3.4.16.4), encoded by k141_36063_3326_1401.
- H2O + two linked disacharide pentapeptide and tripeptide murein units (uncrosslinked, middle of chain) <-> D-Alanine + two linked disacharide tetrapeptide and tripeptide murein units (uncrosslinked, middle of chain) in the cytosol. murein D,D-carboxypeptidase (murein5p3p) (periplasm) (EC 3.4.16.4), encoded by k141_36063_3326_1401.